Model Exported from COBRA Toolbox (emilpaulitz/PCM): Phosphonate and phosphinate metabolism
Organism: an organism or community that the file does not name
3 reactions and 14 genes.

reaction | equation | compartment | EC | gene rule | PMID
R05165: 1-carboxyvinyl carboxyphosphonate phosphorylmutase (decarboxylating) | 1-Carboxyvinyl carboxyphosphonate → CO2, carbon dioxide + 3-(Hydrohydroxyphosphoryl)pyruvate | chloroplast | 2.7.8.23 | LOC107796125 or lcl_NW_015926277.1_prot_XP_016474345.1_66382 | -
R11408: 2-phosphinomethylmalate hydro-lyase [3-phosphinomethylmalate-forming]; | 2-Phosphinomethylmalate → 3-Phosphinomethylmalate | chloroplast | 4.2.1.166 | lcl_NW_015797575.1_prot_XP_016455747.1_4916 or lcl_NW_015797575.1_prot_XP_016455754.1_4917 or lcl_NW_015841390.1_prot_XP_016507965.1_21036 or lcl_NW_015867185.1_prot_XP_016433016.1_29207 or lcl_NW_015899629.1_prot_XP_016449602.1_44132 or lcl_NW_015899629.1_prot_XP_016449603.1_44133 or lcl_NW_015899629.1_prot_XP_016449604.1_44134 or lcl_NW_015901968.1_prot_XP_016452008.1_46293 or lcl_NW_015904475.1_prot_XP_016454642.1_48648 | -
R10205: 5-phospho-alpha-D-ribose 1,2-cyclic phosphate 2-phosphohydrolase (alpha-D-ribose 1,5-bisphosphate-forming) | H2O, water + alpha-D-Ribose 1,2-cyclic phosphate 5-phosphate → D-Ribose 1,5-bisphosphate | chloroplast | 3.1.4.55 | Potri.003G040200 or Potri.011G081600 or Potri.003G036800 | -

Genes: LOC107796125, lcl_NW_015926277.1_prot_XP_016474345.1_66382, lcl_NW_015797575.1_prot_XP_016455747.1_4916, lcl_NW_015797575.1_prot_XP_016455754.1_4917, lcl_NW_015841390.1_prot_XP_016507965.1_21036, lcl_NW_015867185.1_prot_XP_016433016.1_29207, lcl_NW_015899629.1_prot_XP_016449602.1_44132, lcl_NW_015899629.1_prot_XP_016449603.1_44133, lcl_NW_015899629.1_prot_XP_016449604.1_44134, lcl_NW_015901968.1_prot_XP_016452008.1_46293, lcl_NW_015904475.1_prot_XP_016454642.1_48648, Potri.003G040200, Potri.011G081600, Potri.003G036800